Fructose and mannose metabolism in Vesicomyosocius okutanii subsp. Calyptogena okutanii (strain HA)
Subsystem of Path2Models BMID000000141810, a genome-scale metabolic model of Vesicomyosocius okutanii subsp. Calyptogena okutanii (strain HA). It holds 9 reactions and 8 genes.
The model assigns no subsystems; reactions are grouped by the KEGG pathway of their KEGG reaction, so a group may be only a fragment of its pathway. Arrows are two-way because the pipeline did not curate directions.

1. D-fructose-1,6-bisphosphate D-glyceraldehyde-3-phosphate-lyase (glycerone-phosphate-forming), EC 4.1.2.13
   D-fructofuranose 1,6-bisphosphate(4-) ⇌ D-glyceraldehyde 3-phosphate + glycerone phosphate  (intracellular)
   Genes: COSY_0074 or MetaCyc_GHZZ_75_MONOMER

2. D-glyceraldehyde-3-phosphate aldose-ketose-isomerase, EC 5.3.1.1
   glycerone phosphate ⇌ D-glyceraldehyde 3-phosphate  (intracellular)
   Genes: COSY_0977 or MetaCyc_GHZZ_977_MONOMER

3. D-Fructose 1-phosphate D-glyceraldehyde-3-phosphate-lyase, EC 4.1.2.13
   D-glyceraldehyde + glycerone phosphate ⇌ D-fructofuranose 1-phosphate(2-)  (intracellular)
   Genes: COSY_0074 or MetaCyc_GHZZ_75_MONOMER

4. ATP:D-fructose-6-phosphate 1-phosphotransferase, EC 2.7.1.11
   H(+) + D-fructofuranose 1,6-bisphosphate(4-) + ADP ⇌ ATP + beta-D-fructofuranose 6-phosphate(2-)  (intracellular)
   Genes: COSY_0098 or MetaCyc_GHZZ_99_MONOMER

5. D-Fructose-1,6-bisphosphate 1-phosphohydrolase, EC 3.1.3.11
   H2O + D-fructofuranose 1,6-bisphosphate(4-) ⇌ beta-D-fructofuranose 6-phosphate(2-) + phosphate  (intracellular)
   Genes: COSY_0098

6. diphosphate:D-fructose-6-phosphate 1-phosphotransferase, EC 2.7.1.90
   H(+) + D-fructofuranose 1,6-bisphosphate(4-) + phosphate ⇌ diphosphate(3-) + beta-D-fructofuranose 6-phosphate(2-)  (intracellular)
   Genes: COSY_0098

7. D-mannose-6-phosphate aldose-ketose-isomerase, EC 5.3.1.8
   beta-D-fructofuranose 6-phosphate(2-) ⇌ D-mannopyranose 6-phosphate(2-)  (intracellular)

8. D-mannose 6-phosphate 1,6-phosphomutase, EC 5.4.2.8
   alpha-D-mannose 1-phosphate(2-) ⇌ D-mannopyranose 6-phosphate(2-)  (intracellular)
   Genes: COSY_0423 or MetaCyc_GHZZ_422_MONOMER

9. GTP:alpha-D-mannose-1-phosphate guanylyltransferase, EC 2.7.7.13
   H(+) + GTP + alpha-D-mannose 1-phosphate(2-) ⇌ diphosphate(3-) + GDP-alpha-D-mannose  (intracellular)

Genes: COSY_0074, MetaCyc_GHZZ_75_MONOMER, COSY_0977, MetaCyc_GHZZ_977_MONOMER, COSY_0098, MetaCyc_GHZZ_99_MONOMER, COSY_0423, MetaCyc_GHZZ_422_MONOMER